2702.446 (emmamglass/bacterialvaginosis_interactions): Carbon fixation in photosynthetic organisms
Organism: Gardnerella vaginalis
3 reactions and 3 genes.
The model file names no subsystems; reactions are grouped by the subsystem or pathway that their identifiers have in BiGG, VMH, KEGG or MetaCyc, so a group may be only a fragment of its pathway.
Identifiers like gva:HMPREF0424_0902 are KEGG genes, often of other species, which seem to stand in for this genome's matching genes.

- D-fructose-6-phosphate + Glyceraldehyde3-phosphate ⇌ D-Xylulose5-phosphate + D-Erythrose4-phosphate in the cytosol. Transketolase, Putative (EC 2.2.1.1), encoded by gva:HMPREF0424_0902.
- D-Erythrose4-phosphate + Glycerone-phosphate ⇌ Sedoheptulose 1,7-bisphosphate in the cytosol. Sedoheptulose 1,7-Bisphosphate D-Glyceraldehyde-3-Phosphate-Lyase (EC 4.1.2.-, 4.1.2.13), encoded by gva:HMPREF0424_0114.
- 6-O-phosphonato-beta-D-fructofuranose + Phosphate → H2O + Acetylphosphate + D-Erythrose4-phosphate in the cytosol. D-fructose-6-phosphate D-erythrose-4-phosphate-lyase (adding phosphate, acetyl-phosphate-forming) (EC 4.1.2.22), encoded by gvg:HMPREF0421_20576.